gluconeogenesis, glycolysis in Arabidopsis thaliana
Subsystem of Arnold2014_fum2_Cold_Loopless_tpt2 (HAHerrmann/FluxSamplingCol0Fum2), a genome-scale metabolic model of Arabidopsis thaliana. It holds 4 reactions and 12 genes.

reaction | equation | compartment | EC | gene rule | PMID
Enol_c: Enolase | H2O, water + Phosphoenolpyruvate <-> 2-Phosphoglycerate | cytosol | 4.2.1.11 | 2*(ENOC [AT2G29560] or LOS2 [AT2G36530]) | -
PGAM_c: PGA mutase | 2-Phosphoglycerate <-> 3-Phosphoglycerate | cytosol | 5.4.2.1 | AT5G04120 or AT3G50520 or iPGAM1 [AT1G09780] or iPGAM2 [AT3G08590] | -
PGAK_c: PGA kinase | Adenosine triphosphate + 3-Phosphoglycerate <-> Adenosine diphosphate + 3-Phospho-D-glyceroyl phosphate | cytosol | 2.7.2.3 | PGK1 [AT3G12780] or PGK [AT1G79550] | -
GAPDH2_c: GAP dehydrogenase | Glyceraldehyde 3-phosphate + Orthophosphate + Nicotinamide adenine dinucleotide <-> 3-Phospho-D-glyceroyl phosphate + Nicotinamide adenine dinucleotide - reduced | cytosol | 1.2.1.12 | 4*(GAPC1 [AT3G04120] or GAPC2 [AT1G13440]) | -